Urea cycle in Staphylococcus aureus subsp aureus CIG1500
Subsystem of AGORA2 Staphylococcus aureus subsp aureus CIG1500, a genome-scale metabolic model of Staphylococcus aureus subsp aureus CIG1500, version 2.01. It holds 7 reactions and 6 genes.

1. N-acetylglutamate synthase (ACGS), EC 2.3.1.1
   Acetyl-CoA + L-glutamate => N-acetyl-L-glutamate(2-) + CoA + H+  (cytosol)
   Genes: 931437.3.905_19_1.peg or 931437.3.905_19_1.peg

2. Acetylornithine deacetylase, reversible (ACODAr), EC 3.5.1.14, 3.5.1.16
   N(2)-acetyl-L-ornithine + H2O <=> Acetate + Ornithine  (cytosol)
   Genes: 931437.3.907.peg

3. ornithine carbamoyltransferase (OCBT), EC 2.1.3.3
   Carbamoyl phosphate + Ornithine <=> L-citrulline + H+ + phosphate  (cytosol)
   Genes: 931437.3.1947_21.peg or 931437.3.630_21.peg

4. Ornithine Decarboxylase (ORNDC), EC 4.1.1.17
   H+ + Ornithine => CO2 + Putrescine  (cytosol)

5. Spermidine Synthase (SPMS), EC 2.5.1.16
   S-Adenosylmethioninamine + Putrescine => 5-Methylthioadenosine + H+ + Spermidine  (cytosol)

6. N-acetyl-g-glutamyl-phosphate reductase (AGPR), EC 1.2.1.38
   2-acetamido-5-oxopentanoate + NADP+ + phosphate <=> N-acetyl-L-gamma-glutamyl phosphate(3-) + H+ + NADPH  (cytosol)
   Genes: 931437.3.904.peg

7. Arginase (ARGN), EC 3.5.3.1
   L-arginine + H2O => Ornithine + Urea  (cytosol)
   Genes: DH58_RS19185

Genes: 931437.3.905_19_1.peg, 931437.3.907.peg, 931437.3.904.peg, DH58_RS19185, 931437.3.1947_21.peg, 931437.3.630_21.peg